AGORA2 Helicobacter pylori Hp P 1: Pyrimidine synthesis
Organism: Helicobacter pylori Hp P 1
9 reactions and 11 genes.
Reactions are grouped by the subsystem they have in other AGORA2 strains.

- 2 ATP + L-glutamine + Water + Bicarbonate -> 2 ADP + Carbamoyl phosphate + L-glutamate + 2 proton + hydrogenphosphate in the cytoplasm. Carbamoyl-Phosphate Synthase (Glutamine-Hydrolysing) (EC 6.3.5.5), encoded by 992072.3.1155_1.peg or 992072.3.1483_4.peg. Rhea 18636; KEGG R00575; MetaNetX MNXR96485.
- L-aspartate + Carbamoyl phosphate -> N-Carbamoyl-L-aspartate + proton + hydrogenphosphate in the cytoplasm. aspartate carbamoyltransferase (EC 2.1.3.2), encoded by 992072.3.595_5.peg. Rhea 20016; KEGG R01397; MetaNetX MNXR96080.
- (S)-dihydroorotate + Water <-> N-Carbamoyl-L-aspartate + proton in the cytoplasm. Dihydroorotase (EC 3.5.2.3), encoded by 992072.3.800_6.peg. Rhea 24299; KEGG R01993; MetaNetX MNXR97428.
- ATP + L-glutamine + Water + UTP -> ADP + CTP + L-glutamate + 2 proton + hydrogenphosphate in the cytoplasm. CTP Synthase (Glutamine) (EC 6.3.4.2), encoded by 992072.3.575_19.peg. Rhea 26429; KEGG R00573; MetaNetX MNXR96945.
- (S)-dihydroorotate + Ubiquinone-8 -> Orotate + Ubiquinol-8 in the cytoplasm. dihydoorotic acid dehydrogenase (quinone8) (EC 1.3.5.2), encoded by 992072.3.667_7.peg. MetaNetX MNXR68704.
- Orotate + 5-Phospho-alpha-D-ribose 1-diphosphate -> Orotidine 5-phosphate + Diphosphate in the cytoplasm. Orotidine-5-phosphate pyrophosphate phosphoribosyltransferase (EC 2.4.2.10), encoded by 992072.3.1506_13.peg. MetaNetX MNXR69599.
- proton + Orotidine 5-phosphate -> Carbon dioxide + UMP in the cytoplasm. Orotidine-5-Phosphate Decarboxylase (EC 4.1.1.23), encoded by 992072.3.207_14.peg. Rhea 11599; KEGG R00965; MetaNetX MNXR102190.
- (S)-dihydroorotate + Menaquinone 8 -> Menaquinol 8 + Orotate in the cytoplasm. dihydroorotic acid (menaquinone-8) (EC 1.3.5.2), encoded by 992072.3.667_7.peg. MetaNetX MNXR26702.
- alpha-D-Ribose 5-phosphate + uracil <-> Water + Pseudouridine 5-phosphate in the cytoplasm. yUMP synthetase (EC 4.2.1.70), encoded by (AYS54_RS06390 and unknown genes and AYS54_RS00290 and unknown gene and AYS54_RS04670). MetaNetX MNXR70083.